AGORA 1.03 Fusobacterium gonidiaformans 3-1-5R: Terpenoid backbone biosynthesis
Organism: Fusobacterium gonidiaformans 3-1-5R
13 reactions and 9 genes.

1. 1-deoxy-D-xylulose 5-phosphate synthase (DXPS), EC 2.2.1.7
   Glyceraldehyde 3-phosphate + proton + pyruvate => carbon dioxide + 1-deoxy-D-xylulose 5-phosphate  (cytosol)
   Genes: 469605.3.peg.1688

2. 1-deoxy-D-xylulose reductoisomerase, reversible (DXPRIr)
   1-deoxy-D-xylulose 5-phosphate + proton + Nicotinamide adenine dinucleotide phosphate - reduced <=> 2-C-methyl-D-erythritol 4-phosphate + Nicotinamide adenine dinucleotide phosphate  (cytosol)
   Genes: 469605.3.peg.1756

3. 2-C-methyl-D-erythritol 4-phosphate cytidylyltransferase (MEPCT), EC 2.7.7.60
   2-C-methyl-D-erythritol 4-phosphate + CTP + proton => 4-(cytidine 5-diphospho)-2-C-methyl-D-erythritol + Diphosphate  (cytosol)
   Genes: 469605.3.peg.1330

4. 4-(cytidine 5-diphospho)-2-C-methyl-D-erythritol kinase (CDPMEK), EC 2.7.1.148
   4-(cytidine 5-diphospho)-2-C-methyl-D-erythritol + ATP => 2-phospho-4-(cytidine 5-diphospho)-2-C-methyl-D-erythritol + ADP + proton  (cytosol)
   Genes: 469605.3.peg.1398

5. 2-C-methyl-D-erythritol 2,4-cyclodiphosphate synthase (MECDPS), EC 4.6.1.12
   2-phospho-4-(cytidine 5-diphospho)-2-C-methyl-D-erythritol => 2-C-methyl-D-erythritol 2,4-cyclodiphosphate + CMP  (cytosol)
   Genes: 469605.3.peg.1579

6. 2C-methyl-D-erythritol 2,4 cyclodiphosphate dehydratase (MECDPDH2)
   2-C-methyl-D-erythritol 2,4-cyclodiphosphate + Nicotinamide adenine dinucleotide - reduced => 1-hydroxy-2-methyl-2-(E)-butenyl 4-diphosphate + Water + Nicotinamide adenine dinucleotide  (cytosol)
   Genes: 469605.3.peg.994

7. 1-hydroxy-2-methyl-2-(E)-butenyl 4-diphosphate reductase (dmpp) (DMPPS), EC 1.17.1.2
   1-hydroxy-2-methyl-2-(E)-butenyl 4-diphosphate + proton + Nicotinamide adenine dinucleotide - reduced => Dimethylallyl diphosphate + Water + Nicotinamide adenine dinucleotide  (cytosol)
   Genes: 469605.3.peg.1827 and 469605.3.peg.1828

8. 4-hydroxy-3-methylbut-2-enyl diphosphate reductase (NADP), reversible (DMPPS2r)
   1-hydroxy-2-methyl-2-(E)-butenyl 4-diphosphate + proton + Nicotinamide adenine dinucleotide phosphate - reduced <=> Dimethylallyl diphosphate + Water + Nicotinamide adenine dinucleotide phosphate  (cytosol)
   Genes: 469605.3.peg.1827 and 469605.3.peg.1828

9. 1-hydroxy-2-methyl-2-(E)-butenyl 4-diphosphate reductase (ipdp) (IPDPS), EC 1.17.1.2
   1-hydroxy-2-methyl-2-(E)-butenyl 4-diphosphate + proton + Nicotinamide adenine dinucleotide - reduced => Water + Isopentenyl diphosphate + Nicotinamide adenine dinucleotide  (cytosol)
   Genes: 469605.3.peg.1827 and 469605.3.peg.1828

10. geranylgeranyltranstransferase (GGTT), EC 2.5.1.81
   2-trans,6-trans,10-trans-geranylgeranyl diphosphate(3-) + Isopentenyl diphosphate => all-trans-Pentaprenyl diphosphate + Diphosphate  (cytosol)
   Genes: 469605.3.peg.1485

11. trans-pentaprenyltranstransferase (PPTT), EC 2.5.1.-
   Isopentenyl diphosphate + all-trans-Pentaprenyl diphosphate => all-trans-Hexaprenyl diphosphate + Diphosphate  (cytosol)
   Genes: 469605.3.peg.1485

12. trans-hexaprenyltranstransferase (HEXTT), EC 2.5.1.-
   all-trans-Hexaprenyl diphosphate + Isopentenyl diphosphate => all-trans-Heptaprenyl diphosphate + Diphosphate  (cytosol)
   Genes: 469605.3.peg.1485

13. isopentenyl-diphosphateNAD(P)+ oxidoreductase (IPDPS2)
   1-hydroxy-2-methyl-2-(E)-butenyl 4-diphosphate + proton + Nicotinamide adenine dinucleotide phosphate - reduced => Water + Isopentenyl diphosphate + Nicotinamide adenine dinucleotide phosphate  (cytosol)
   Genes: 469605.3.peg.1827 and 469605.3.peg.1828